One subsystem of Shewanella frigidimarina NCIMB 400 SEED model (ModelSEED/ProjectNotebooks), a genome-scale metabolic model of Shewanella frigidimarina NCIMB 400: 7 reactions and 8 genes.

reaction | equation | compartment | EC | gene rule | PMID
D-erythrose 4-phosphate:NAD+ oxidoreductase | H2O + NAD + D-Erythrose4-phosphate <=> NADH + 2 H+ + 4-Phosphoerythronate | cytosol | 1.2.1.72 | (peg.1876) or (peg.3817) or (peg.616) | -
4-phospho-D-erythronate:NAD+ 2-oxidoreductase | NAD + 4-Phosphoerythronate <=> NADH + H+ + 2-Oxo-3-hydroxy-4-phosphobutanoate | cytosol | 1.1.1.290 | peg.1342 | -
O-Phospho-4-hydroxy-L-threonine:2-oxoglutarate aminotransferase | 2-Oxoglutarate + 4-(Phosphonooxy)-threonine <=> L-Glutamate + 2-Oxo-3-hydroxy-4-phosphobutanoate | cytosol | 2.6.1.52 | peg.2061 | -
pyridoxine 5'-phosphate synthase | 1-deoxy-D-xylulose5-phosphate + 3-Amino-2-oxopropyl phosphate => 2 H2O + Phosphate + 2 H+ + Pyridoxine phosphate | cytosol | 2.6.99.2 | peg.2809 | -
Pyridoxine 5-phosphate:oxygen oxidoreductase (deaminating) | O2 + Pyridoxine phosphate => Pyridoxal phosphate + H2O2 | cytosol | 1.4.3.5 | peg.1635 | -
Pyridoxamine-5'-phosphate:oxygen oxidoreductase (deaminating) | H2O + O2 + Pyridoxamine phosphate => NH3 + Pyridoxal phosphate + H2O2 | cytosol | 1.4.3.5 | peg.1635 | -
NAD-dependent threonine 4-phosphate dehydrogenase | NAD + 4-(Phosphonooxy)-threonine <=> NADH + H+ + 2-Amino-3-oxo-4-phosphonooxybutyrate | cytosol | 1.1.1.262 | peg.2956 | -

Genes: peg.1876, peg.3817, peg.616, peg.1635, peg.2061, peg.2809, peg.2956, peg.1342

Subsystem: Pyridoxin (Vitamin B6) Biosynthesis